Biosynthesis of secondary metabolites - Sulfurimicrobium lacus skT11 (part 1 of 2)
KEGG pathway slac01110
Organism: Sulfurimicrobium lacus skT11 (Prokaryotes > Bacteria > Betaproteobacteria > Sulfurimicrobium)
Genes are placed on KEGG's reference pathway by orthology. The organism may not use every step.
Only part of this genome's gene assignments is listed here.
Class: Pathway map

## Valine/isoleucine biosynthesis, pyruvate => valine / 2-oxobutanoate => isoleucine (module M00019, complete in this genome)
1. Pyruvate <=> (S)-2-Acetolactate. (S)-2-Acetolactate + CO2 <=> 2 Pyruvate (R00226, EC 2.2.1.6). Catalysed by acetolactate synthase I/III small subunit: ilvH (SKTS_12440).
2. (S)-2-Acetolactate <=> 3-Hydroxy-3-methyl-2-oxobutanoic acid (R05071, EC 1.1.1.86). Catalysed by ketol-acid reductoisomerase: ilvC (SKTS_12430).
3. 3-Hydroxy-3-methyl-2-oxobutanoic acid <=> (R)-2,3-Dihydroxy-3-methylbutanoate. (R)-2,3-Dihydroxy-3-methylbutanoate + NADP+ <=> 3-Hydroxy-3-methyl-2-oxobutanoic acid + NADPH + H+ (R04440, EC 1.1.1.86). Catalysed by ketol-acid reductoisomerase: ilvC.
Alternative to steps 2-3: (S)-2-Acetolactate => (R)-2,3-Dihydroxy-3-methylbutanoate. (R)-2,3-Dihydroxy-3-methylbutanoate + NADP+ <=> (S)-2-Acetolactate + NADPH + H+ (R04439, EC 1.1.1.86). Catalysed by ketol-acid reductoisomerase: ilvC.
4. (R)-2,3-Dihydroxy-3-methylbutanoate <=> 3-Methyl-2-oxobutanoic acid. (R)-2,3-Dihydroxy-3-methylbutanoate <=> 3-Methyl-2-oxobutanoic acid + H2O (R04441, EC 4.2.1.9). Catalysed by dihydroxy-acid dehydratase: ilvD1 (SKTS_03310).
5. 3-Methyl-2-oxobutanoic acid <=> L-Valine. L-Valine + 2-Oxoglutarate <=> 3-Methyl-2-oxobutanoic acid + L-Glutamate (R01214, EC 2.6.1.42). Catalysed by branched-chain amino acid aminotransferase: ilvE (SKTS_17970).
6. New starting compound: 2-Oxobutanoate <=> (S)-2-Aceto-2-hydroxybutanoate. Pyruvate + 2-Oxobutanoate <=> (S)-2-Aceto-2-hydroxybutanoate + CO2 (R08648, EC 2.2.1.6). Catalysed by acetolactate synthase I/III small subunit: ilvH.
7. (S)-2-Aceto-2-hydroxybutanoate <=> (R)-3-Hydroxy-3-methyl-2-oxopentanoate (R05069, EC 1.1.1.86). Catalysed by ketol-acid reductoisomerase: ilvC.
8. (R)-3-Hydroxy-3-methyl-2-oxopentanoate <=> (R)-2,3-Dihydroxy-3-methylpentanoate. (R)-2,3-Dihydroxy-3-methylpentanoate + NADP+ <=> (R)-3-Hydroxy-3-methyl-2-oxopentanoate + NADPH + H+ (R05068, EC 1.1.1.86). Catalysed by ketol-acid reductoisomerase: ilvC.
9. (R)-2,3-Dihydroxy-3-methylpentanoate <=> (S)-3-Methyl-2-oxopentanoic acid. (R)-2,3-Dihydroxy-3-methylpentanoate <=> (S)-3-Methyl-2-oxopentanoic acid + H2O (R05070, EC 4.2.1.9). Catalysed by dihydroxy-acid dehydratase: ilvD1.
10. (S)-3-Methyl-2-oxopentanoic acid <=> L-Isoleucine. L-Isoleucine + 2-Oxoglutarate <=> (S)-3-Methyl-2-oxopentanoic acid + L-Glutamate (R02199, EC 2.6.1.42). Catalysed by branched-chain amino acid aminotransferase: ilvE.

## Histidine biosynthesis, PRPP => histidine (module M00026, complete in this genome)
1. 5-Phospho-alpha-D-ribose 1-diphosphate <=> 1-(5-Phospho-D-ribosyl)-ATP. 1-(5-Phospho-D-ribosyl)-ATP + Diphosphate <=> ATP + 5-Phospho-alpha-D-ribose 1-diphosphate (R01071, EC 2.4.2.17). Catalysed by ATP phosphoribosyltransferase: hisG (SKTS_04180); ATP phosphoribosyltransferase regulatory subunit: hisZ (SKTS_26510).
2. 1-(5-Phospho-D-ribosyl)-ATP <=> Phosphoribosyl-AMP. 1-(5-Phospho-D-ribosyl)-ATP + H2O <=> Phosphoribosyl-AMP + Diphosphate (R04035, EC 3.6.1.31). Catalysed by phosphoribosyl-ATP pyrophosphohydrolase: hisE (SKTS_04260).
3. Phosphoribosyl-AMP <=> 5-(5-Phospho-D-ribosylaminoformimino)-1-(5-phosphoribosyl)-imidazole-4-carboxamide. Phosphoribosyl-AMP + H2O <=> 5-(5-Phospho-D-ribosylaminoformimino)-1-(5-phosphoribosyl)-imidazole-4-carboxamide (R04037, EC 3.5.4.19). Catalysed by phosphoribosyl-AMP cyclohydrolase: hisI (SKTS_04250).
4. 5-(5-Phospho-D-ribosylaminoformimino)-1-(5-phosphoribosyl)-imidazole-4-carboxamide <=> N-(5'-Phospho-D-1'-ribulosylformimino)-5-amino-1-(5''-phospho-D-ribosyl)-4-imidazolecarboxamide (R04640, EC 5.3.1.16). Catalysed by phosphoribosylformimino-5-aminoimidazole carboxamide ribotide isomerase: hisA (SKTS_04230).
5. N-(5'-Phospho-D-1'-ribulosylformimino)-5-amino-1-(5''-phospho-D-ribosyl)-4-imidazolecarboxamide <=> D-erythro-1-(Imidazol-4-yl)glycerol 3-phosphate. N-(5'-Phospho-D-1'-ribulosylformimino)-5-amino-1-(5''-phospho-D-ribosyl)-4-imidazolecarboxamide + L-Glutamine <=> D-erythro-1-(Imidazol-4-yl)glycerol 3-phosphate + 1-(5'-Phosphoribosyl)-5-amino-4-imidazolecarboxamide + L-Glutamate (R04558, EC 4.3.2.10). Catalysed by imidazole glycerol-phosphate synthase subunit HisF: hisF (SKTS_04240); imidazole glycerol-phosphate synthase subunit HisH: hisH (SKTS_04220).
6. D-erythro-1-(Imidazol-4-yl)glycerol 3-phosphate <=> 3-(Imidazol-4-yl)-2-oxopropyl phosphate. D-erythro-1-(Imidazol-4-yl)glycerol 3-phosphate <=> 3-(Imidazol-4-yl)-2-oxopropyl phosphate + H2O (R03457, EC 4.2.1.19). Catalysed by imidazoleglycerol-phosphate dehydratase: hisB (SKTS_04210).
7. 3-(Imidazol-4-yl)-2-oxopropyl phosphate <=> L-Histidinol phosphate. L-Histidinol phosphate + 2-Oxoglutarate <=> 3-(Imidazol-4-yl)-2-oxopropyl phosphate + L-Glutamate (R03243, EC 2.6.1.9). Catalysed by histidinol-phosphate aminotransferase: hisC (SKTS_04200), hisC2 (SKTS_07260).
8. L-Histidinol phosphate <=> L-Histidinol. Reaction R03013.
9. L-Histidinol <=> L-Histidinal. L-Histidinol + NAD+ <=> L-Histidinal + NADH + H+ (R03012, EC 1.1.1.23). Catalysed by histidinol dehydrogenase: hisD (SKTS_04190).
10. L-Histidinal <=> L-Histidine. L-Histidinal + H2O + NAD+ <=> L-Histidine + NADH + H+ (R01163, EC 1.1.1.23). Catalysed by histidinol dehydrogenase: hisD.

## Ubiquinone biosynthesis, prokaryotes, chorismate (+ polyprenyl-PP) => ubiquinol (module M00117, complete in this genome)
1. Chorismate <=> 4-Hydroxybenzoate. 4-Hydroxybenzoate + Pyruvate <=> Chorismate (R01302, EC 4.1.3.40). Catalysed by chorismate lyase: ubiC (SKTS_29960); chorismate lyase / 3-hydroxybenzoate synthase: SKTS_15010.
2. 4-Hydroxybenzoate + all-trans-Polyprenyl diphosphate <=> 4-Hydroxy-3-polyprenylbenzoate. all-trans-Polyprenyl diphosphate + 4-Hydroxybenzoate <=> 4-Hydroxy-3-polyprenylbenzoate + Diphosphate (R05000, EC 2.5.1.39). Catalysed by 4-hydroxybenzoate polyprenyltransferase: ubiA (SKTS_29970).
3. 4-Hydroxy-3-polyprenylbenzoate <=> 2-Polyprenylphenol. 2-Polyprenylphenol + CO2 <=> 4-Hydroxy-3-polyprenylbenzoate (R04985, EC 4.1.1.98). Catalysed by 4-hydroxy-3-polyprenylbenzoate decarboxylase: ubiD (SKTS_30040); flavin prenyltransferase: ubiX (SKTS_33500).
4. 2-Polyprenylphenol <=> 2-Polyprenyl-6-hydroxyphenol. 2-Polyprenylphenol + NADPH + H+ + Oxygen <=> 2-Polyprenyl-6-hydroxyphenol + NADP+ + H2O (R08768, EC 1.14.13.240). Catalysed by 2-polyprenylphenol 6-hydroxylase: SKTS_00830.
5. 2-Polyprenyl-6-hydroxyphenol <=> 2-Polyprenyl-6-methoxyphenol. 2-Polyprenyl-6-hydroxyphenol + S-Adenosyl-L-methionine <=> 2-Polyprenyl-6-methoxyphenol + S-Adenosyl-L-homocysteine (R08769, EC 2.1.1.222). Catalysed by 2-polyprenyl-6-hydroxyphenyl methylase / 3-demethylubiquinone-9 3-methyltransferase: ubiG (SKTS_07710).
6. 2-Polyprenyl-6-methoxyphenol <=> 2-Methoxy-6-all-trans-polyprenyl-1,4-benzoquinol. 2-Polyprenyl-6-methoxyphenol + Oxygen <=> 2-Methoxy-6-all-trans-polyprenyl-1,4-benzoquinol + H2O (R12658, EC 1.14.13.-). Catalysed by 2-octaprenyl-6-methoxyphenol hydroxylase: ubiH (SKTS_00840).
7. 2-Methoxy-6-all-trans-polyprenyl-1,4-benzoquinol <=> 5-Methoxy-2-methyl-3-(all-trans-polyprenyl)benzene-1,4-diol. S-Adenosyl-L-methionine + 2-Methoxy-6-all-trans-polyprenyl-1,4-benzoquinol <=> S-Adenosyl-L-homocysteine + 5-Methoxy-2-methyl-3-(all-trans-polyprenyl)benzene-1,4-diol (R09737, EC 2.1.1.201). Catalysed by demethylmenaquinone methyltransferase / 2-methoxy-6-polyprenyl-1,4-benzoquinol methylase: ubiE_1 (SKTS_11400), ubiE_2 (SKTS_36300).
8. 5-Methoxy-2-methyl-3-(all-trans-polyprenyl)benzene-1,4-diol <=> 3-Demethylubiquinol. 5-Methoxy-2-methyl-3-(all-trans-polyprenyl)benzene-1,4-diol + Reduced acceptor + Oxygen <=> 3-Demethylubiquinol + Acceptor + H2O (R12067, EC 1.14.99.60). Catalysed by 3-demethoxyubiquinol 3-hydroxylase: coq7 (SKTS_35090).
9. 3-Demethylubiquinol <=> Ubiquinol. S-Adenosyl-L-methionine + 3-Demethylubiquinol <=> S-Adenosyl-L-homocysteine + Ubiquinol (R12657, EC 2.1.1.64). Catalysed by 2-polyprenyl-6-hydroxyphenyl methylase / 3-demethylubiquinone-9 3-methyltransferase: ubiG.

## Heme biosynthesis, plants and bacteria, glutamate => heme (module M00121, complete in this genome)
1. L-Glutamate <=> L-Glutamyl-tRNA(Glu). tRNA(Glu) + L-Glutamate + ATP <=> L-Glutamyl-tRNA(Glu) + Diphosphate + AMP (R05578, EC 6.1.1.17). Catalysed by glutamyl-tRNA synthetase: gltX (SKTS_10110).
2. L-Glutamyl-tRNA(Glu) <=> (S)-4-Amino-5-oxopentanoate. L-Glutamyl-tRNA(Glu) + NADPH + H+ <=> (S)-4-Amino-5-oxopentanoate + tRNA(Glu) + NADP+ (R04109, EC 1.2.1.70). Catalysed by glutamyl-tRNA reductase: hemA (SKTS_29020).
3. (S)-4-Amino-5-oxopentanoate <=> 5-Aminolevulinate. 5-Aminolevulinate <=> (S)-4-Amino-5-oxopentanoate (R02272, EC 5.4.3.8). Catalysed by glutamate-1-semialdehyde 2,1-aminomutase: hemL (SKTS_02400).
4. 5-Aminolevulinate <=> Porphobilinogen. 2 5-Aminolevulinate <=> Porphobilinogen + 2 H2O (R00036, EC 4.2.1.24). Catalysed by porphobilinogen synthase: hemB (SKTS_31860).
5. Porphobilinogen <=> Hydroxymethylbilane. 4 Porphobilinogen + H2O <=> Hydroxymethylbilane + 4 Ammonia (R00084, EC 2.5.1.61). Catalysed by hydroxymethylbilane synthase: hemC (SKTS_34760).
6. Hydroxymethylbilane <=> Uroporphyrinogen III. Hydroxymethylbilane <=> Uroporphyrinogen III + H2O (R03165, EC 4.2.1.75). Catalysed by uroporphyrinogen-III synthase: hemD (SKTS_34770).
7. Uroporphyrinogen III <=> Coproporphyrinogen III. Reaction R03197.
8. Coproporphyrinogen III <=> Protoporphyrinogen IX. Coproporphyrinogen III + Oxygen <=> Protoporphyrinogen IX + 2 CO2 + 2 H2O (R03220, EC 1.3.3.3). Catalysed by coproporphyrinogen III oxidase: hemF (SKTS_09030). Alternatively: Coproporphyrinogen III + 2 S-Adenosyl-L-methionine <=> Protoporphyrinogen IX + 2 CO2 + 2 L-Methionine + 2 5'-Deoxyadenosine (R06895, EC 1.3.98.3). Catalysed by oxygen-independent coproporphyrinogen III oxidase: hemN (SKTS_12320).
9. Protoporphyrinogen IX => Protoporphyrin. Protoporphyrinogen IX + 3 Acceptor <=> Protoporphyrin + 3 Reduced acceptor (R12605, EC 1.3.99.-). Catalysed by protoporphyrinogen IX oxidase: SKTS_04990.
10. Protoporphyrin <=> Heme. Protoporphyrin + Fe2+ <=> Heme + 2 H+ (R00310, EC 4.98.1.1). Catalysed by protoporphyrin/coproporphyrin ferrochelatase: hemH (SKTS_32220).

## Siroheme biosynthesis, glutamyl-tRNA => siroheme (module M00846, complete in this genome)
1. L-Glutamyl-tRNA(Glu) <=> (S)-4-Amino-5-oxopentanoate. Reaction R04109 (hemA), as in step 2 of module M00121.
2. (S)-4-Amino-5-oxopentanoate <=> 5-Aminolevulinate. Reaction R02272 (hemL), as in step 3 of module M00121.
3. 5-Aminolevulinate <=> Porphobilinogen. Reaction R00036 (hemB), as in step 4 of module M00121.
4. Porphobilinogen <=> Hydroxymethylbilane. Reaction R00084 (hemC), as in step 5 of module M00121.
5. Hydroxymethylbilane <=> Uroporphyrinogen III. Reaction R03165 (hemD), as in step 6 of module M00121.
6. Uroporphyrinogen III <=> Precorrin 2. 2 S-Adenosyl-L-methionine + Uroporphyrinogen III <=> 2 S-Adenosyl-L-homocysteine + Precorrin 2 (R03194, EC 2.1.1.107). Catalysed by uroporphyrin-III C-methyltransferase / precorrin-2 dehydrogenase / sirohydrochlorin ferrochelatase: cysG (SKTS_31770); uroporphyrin-III C-methyltransferase: SKTS_34780.
7. Precorrin 2 <=> Sirohydrochlorin. Precorrin 2 + NAD+ <=> Sirohydrochlorin + NADH + H+ (R03947, EC 1.3.1.76). Catalysed by uroporphyrin-III C-methyltransferase / precorrin-2 dehydrogenase / sirohydrochlorin ferrochelatase: cysG.
8. Sirohydrochlorin <=> Siroheme. Siroheme + 2 H+ <=> Fe2+ + Sirohydrochlorin (R02864, EC 4.99.1.4). Catalysed by uroporphyrin-III C-methyltransferase / precorrin-2 dehydrogenase / sirohydrochlorin ferrochelatase: cysG.

## Ubiquinone biosynthesis, O2-independent, prokaryotes, chorismate (+ polyprenyl-PP) => ubiquinol (module M00989, complete in this genome)
1. Chorismate <=> 4-Hydroxybenzoate. Reaction R01302 (ubiC, SKTS_15010), as in step 1 of module M00117.
2. 4-Hydroxybenzoate + all-trans-Polyprenyl diphosphate <=> 4-Hydroxy-3-polyprenylbenzoate. Reaction R05000 (ubiA), as in step 2 of module M00117.
3. 4-Hydroxy-3-polyprenylbenzoate <=> 2-Polyprenylphenol. Reaction R04985 (ubiD, ubiX), as in step 3 of module M00117.
4. 2-Polyprenylphenol <=> 2-Polyprenyl-6-hydroxyphenol. 2-Polyprenylphenol + Prephenate + Acceptor <=> 2-Polyprenyl-6-hydroxyphenol + Phenylpyruvate + CO2 + Reduced acceptor (R13439, EC 1.97.1.15). Catalysed by 2-(all-trans-polyprenyl)phenol 6-hydroxylase (prephenate) UbiU: SKTS_29810; 2-(all-trans-polyprenyl)phenol 6-hydroxylase (prephenate) UbiV: SKTS_29820.
5. 2-Polyprenyl-6-hydroxyphenol <=> 2-Polyprenyl-6-methoxyphenol. Reaction R08769 (ubiG), as in step 5 of module M00117.
6. 2-Polyprenyl-6-methoxyphenol <=> 2-Methoxy-6-all-trans-polyprenyl-1,4-benzoquinol. 2-Polyprenyl-6-methoxyphenol + Prephenate + Acceptor <=> 2-Methoxy-6-all-trans-polyprenyl-1,4-benzoquinol + Phenylpyruvate + CO2 + Reduced acceptor (R13440, EC 1.97.1.15). Catalysed by 2-(all-trans-polyprenyl)phenol 6-hydroxylase (prephenate) UbiU: SKTS_29810; 2-(all-trans-polyprenyl)phenol 6-hydroxylase (prephenate) UbiV: SKTS_29820.
7. 2-Methoxy-6-all-trans-polyprenyl-1,4-benzoquinol <=> 5-Methoxy-2-methyl-3-(all-trans-polyprenyl)benzene-1,4-diol. Reaction R09737 (ubiE_1, ubiE_2), as in step 7 of module M00117.
8. 5-Methoxy-2-methyl-3-(all-trans-polyprenyl)benzene-1,4-diol <=> 3-Demethylubiquinol. 5-Methoxy-2-methyl-3-(all-trans-polyprenyl)benzene-1,4-diol + Prephenate + Acceptor <=> 3-Demethylubiquinol + Phenylpyruvate + CO2 + Reduced acceptor (R13441, EC 1.97.1.15). Catalysed by 2-(all-trans-polyprenyl)phenol 6-hydroxylase (prephenate) UbiU: SKTS_29810; 2-(all-trans-polyprenyl)phenol 6-hydroxylase (prephenate) UbiV: SKTS_29820.
9. 3-Demethylubiquinol <=> Ubiquinol. Reaction R12657 (ubiG), as in step 9 of module M00117.

## Shikimate pathway, phosphoenolpyruvate + erythrose-4P => chorismate (module M00022, complete in this genome)
1. Phosphoenolpyruvate + D-Erythrose 4-phosphate <=> 2-Dehydro-3-deoxy-D-arabino-heptonate 7-phosphate. Phosphoenolpyruvate + D-Erythrose 4-phosphate + H2O <=> 2-Dehydro-3-deoxy-D-arabino-heptonate 7-phosphate + Orthophosphate (R01826, EC 2.5.1.54). Catalysed by 3-deoxy-7-phosphoheptulonate synthase: aroF (SKTS_07250), SKTS_29130.
2. 2-Dehydro-3-deoxy-D-arabino-heptonate 7-phosphate <=> 3-Dehydroquinate. 2-Dehydro-3-deoxy-D-arabino-heptonate 7-phosphate <=> 3-Dehydroquinate + Orthophosphate (R03083, EC 4.2.3.4). Catalysed by shikimate kinase / 3-dehydroquinate synthase: SKTS_03480.
3. 3-Dehydroquinate <=> 3-Dehydroshikimate. 3-Dehydroquinate <=> 3-Dehydroshikimate + H2O (R03084, EC 4.2.1.10). Catalysed by 3-dehydroquinate dehydratase II: aroQ (SKTS_34940).
4. 3-Dehydroshikimate <=> Shikimate. Shikimate + NADP+ <=> 3-Dehydroshikimate + NADPH + H+ (R02413, EC 1.1.1.25). Catalysed by shikimate dehydrogenase: aroE (SKTS_01420).
5. Shikimate <=> Shikimate 3-phosphate. ATP + Shikimate <=> ADP + Shikimate 3-phosphate (R02412, EC 2.7.1.71). Catalysed by shikimate kinase / 3-dehydroquinate synthase: SKTS_03480.
6. Shikimate 3-phosphate <=> 5-O-(1-Carboxyvinyl)-3-phosphoshikimate. Phosphoenolpyruvate + Shikimate 3-phosphate <=> Orthophosphate + 5-O-(1-Carboxyvinyl)-3-phosphoshikimate (R03460, EC 2.5.1.19). Catalysed by 3-phosphoshikimate 1-carboxyvinyltransferase: SKTS_07230.
7. 5-O-(1-Carboxyvinyl)-3-phosphoshikimate <=> Chorismate. 5-O-(1-Carboxyvinyl)-3-phosphoshikimate <=> Chorismate + Orthophosphate (R01714, EC 4.2.3.5). Catalysed by chorismate synthase: aroC (SKTS_06290).

## Tryptophan biosynthesis, chorismate => tryptophan (module M00023, complete in this genome)
1. Chorismate <=> Anthranilate. Chorismate + Ammonia <=> Anthranilate + Pyruvate + H2O (R00985, EC 4.1.3.27). Catalysed by anthranilate synthase component I: trpE_1 (SKTS_03240); anthranilate synthase component II: trpG (SKTS_01460). Alternatively: Chorismate + L-Glutamine <=> Anthranilate + Pyruvate + L-Glutamate (R00986, EC 4.1.3.27). Catalysed by anthranilate synthase component I: trpE_1; anthranilate synthase component II: trpG.
2. Anthranilate <=> N-(5-Phospho-D-ribosyl)anthranilate. N-(5-Phospho-D-ribosyl)anthranilate + Diphosphate <=> Anthranilate + 5-Phospho-alpha-D-ribose 1-diphosphate (R01073, EC 2.4.2.18). Catalysed by anthranilate phosphoribosyltransferase: trpD (SKTS_01450).
3. N-(5-Phospho-D-ribosyl)anthranilate <=> 1-(2-Carboxyphenylamino)-1-deoxy-D-ribulose 5-phosphate (R03509, EC 5.3.1.24). Catalysed by phosphoribosylanthranilate isomerase: trpF (SKTS_13070).
4. 1-(2-Carboxyphenylamino)-1-deoxy-D-ribulose 5-phosphate <=> Indoleglycerol phosphate. 1-(2-Carboxyphenylamino)-1-deoxy-D-ribulose 5-phosphate <=> Indoleglycerol phosphate + CO2 + H2O (R03508, EC 4.1.1.48). Catalysed by indole-3-glycerol phosphate synthase: trpC (SKTS_01440).
5. Indoleglycerol phosphate <=> L-Tryptophan. L-Serine + Indoleglycerol phosphate <=> L-Tryptophan + D-Glyceraldehyde 3-phosphate + H2O (R02722, EC 4.2.1.20). Catalysed by tryptophan synthase alpha chain: trpA (SKTS_13090); tryptophan synthase beta chain: trpB_2 (SKTS_13080); tryptophan synthase beta chain: trpB_1 (SKTS_02490).

## Threonine biosynthesis, aspartate => homoserine => threonine (module M00018, complete in this genome)
1. L-Aspartate <=> 4-Phospho-L-aspartate. ATP + L-Aspartate <=> ADP + 4-Phospho-L-aspartate (R00480, EC 2.7.2.4). Catalysed by aspartate kinase: lysC (SKTS_31930).
2. 4-Phospho-L-aspartate <=> L-Aspartate 4-semialdehyde. L-Aspartate 4-semialdehyde + Orthophosphate + NADP+ <=> 4-Phospho-L-aspartate + NADPH + H+ (R02291, EC 1.2.1.11). Catalysed by aspartate-semialdehyde dehydrogenase: asd (SKTS_13030).
3. L-Aspartate 4-semialdehyde <=> L-Homoserine. L-Homoserine + NAD+ <=> L-Aspartate 4-semialdehyde + NADH + H+ (R01773, EC 1.1.1.3). Catalysed by homoserine dehydrogenase: hom (SKTS_24350). Alternatively: L-Homoserine + NADP+ <=> L-Aspartate 4-semialdehyde + NADPH + H+ (R01775, EC 1.1.1.3). Catalysed by homoserine dehydrogenase: hom.
4. L-Homoserine <=> O-Phospho-L-homoserine. ATP + L-Homoserine <=> ADP + O-Phospho-L-homoserine (R01771, EC 2.7.1.39). Catalysed by homoserine kinase type II: thrB (SKTS_00210).
5. O-Phospho-L-homoserine <=> L-Threonine. O-Phospho-L-homoserine + H2O <=> L-Threonine + Orthophosphate (R01466, EC 4.2.3.1). Catalysed by threonine synthase: thrC (SKTS_24340).

## Leucine biosynthesis, 2-oxoisovalerate => 2-oxoisocaproate (module M00432, complete in this genome)
1. 3-Methyl-2-oxobutanoic acid + Acetyl-CoA <=> alpha-Isopropylmalate. alpha-Isopropylmalate + CoA <=> Acetyl-CoA + 3-Methyl-2-oxobutanoic acid + H2O (R01213, EC 2.3.3.13). Catalysed by 2-isopropylmalate synthase: leuA-2 (SKTS_14190), leuA (SKTS_29730).
2. alpha-Isopropylmalate <=> (2R,3S)-3-Isopropylmalate. alpha-Isopropylmalate <=> 2-Isopropylmaleate + H2O (R03968, EC 4.2.1.33). Catalysed by 3-isopropylmalate/(R)-2-methylmalate dehydratase large subunit: leuC (SKTS_12990); 3-isopropylmalate/(R)-2-methylmalate dehydratase small subunit: leuD (SKTS_13010). Then: (2R,3S)-3-Isopropylmalate <=> 2-Isopropylmaleate + H2O (R04001, EC 4.2.1.33). Catalysed by 3-isopropylmalate/(R)-2-methylmalate dehydratase large subunit: leuC; 3-isopropylmalate/(R)-2-methylmalate dehydratase small subunit: leuD.
3. (2R,3S)-3-Isopropylmalate => 4-Methyl-2-oxopentanoate. (2R,3S)-3-Isopropylmalate + NAD+ <=> (2S)-2-Isopropyl-3-oxosuccinate + NADH + H+ (R04426, EC 1.1.1.85). Catalysed by 3-isopropylmalate dehydrogenase: leuB (SKTS_13020). Then: 4-Methyl-2-oxopentanoate + CO2 <=> (2S)-2-Isopropyl-3-oxosuccinate (R01652). Non-enzymatic.

## dTDP-L-Rha biosynthesis, Glc-1P => dTDP-L-Rha (module M00793, complete in this genome)
1. D-Glucose 1-phosphate <=> dTDP-glucose. dTTP + D-Glucose 1-phosphate <=> Diphosphate + dTDP-glucose (R02328, EC 2.7.7.24). Catalysed by glucose-1-phosphate thymidylyltransferase: rmlA (SKTS_36200).
2. dTDP-glucose <=> dTDP-4-oxo-6-deoxy-D-glucose. dTDP-glucose <=> dTDP-4-oxo-6-deoxy-D-glucose + H2O (R06513, EC 4.2.1.46). Catalysed by dTDP-glucose 4,6-dehydratase: rmlB (SKTS_36220).
3. dTDP-4-oxo-6-deoxy-D-glucose <=> dTDP-4-dehydro-beta-L-rhamnose (R06514, EC 5.1.3.13). Catalysed by dTDP-4-dehydrorhamnose 3,5-epimerase: rfbC-2_1 (SKTS_36060), rfbC-2_2 (SKTS_36190).
4. dTDP-4-dehydro-beta-L-rhamnose <=> dTDP-L-rhamnose. dTDP-L-rhamnose + NADP+ <=> dTDP-4-dehydro-beta-L-rhamnose + NADPH + H+ (R02777, EC 1.1.1.133). Catalysed by dTDP-4-dehydrorhamnose reductase: SKTS_36180.

## Riboflavin biosynthesis, plants and bacteria, GTP => riboflavin/FMN/FAD (module M00125, partly present)
1. GTP <=> 2,5-Diamino-6-(5-phospho-D-ribosylamino)pyrimidin-4(3H)-one. GTP + 4 H2O <=> Formate + 2,5-Diamino-6-(5-phospho-D-ribosylamino)pyrimidin-4(3H)-one + 2 Orthophosphate (R00425, EC 3.5.4.25). Catalysed by 3,4-dihydroxy 2-butanone 4-phosphate synthase / GTP cyclohydrolase II: ribB (SKTS_04890).
2. 2,5-Diamino-6-(5-phospho-D-ribosylamino)pyrimidin-4(3H)-one <=> 5-Amino-6-(5'-phosphoribosylamino)uracil. 2,5-Diamino-6-(5-phospho-D-ribosylamino)pyrimidin-4(3H)-one + H2O <=> 5-Amino-6-(5'-phosphoribosylamino)uracil + Ammonia (R03459, EC 3.5.4.26). Catalysed by diaminohydroxyphosphoribosylaminopyrimidine deaminase / 5-amino-6-(5-phosphoribosylamino)uracil reductase: ribD (SKTS_04870).
3. 5-Amino-6-(5'-phosphoribosylamino)uracil <=> 5-Amino-6-(5'-phospho-D-ribitylamino)uracil. 5-Amino-6-(5'-phospho-D-ribitylamino)uracil + NADP+ <=> 5-Amino-6-(5'-phosphoribosylamino)uracil + NADPH + H+ (R03458, EC 1.1.1.193). Catalysed by diaminohydroxyphosphoribosylaminopyrimidine deaminase / 5-amino-6-(5-phosphoribosylamino)uracil reductase: ribD.
4. 5-Amino-6-(5'-phospho-D-ribitylamino)uracil <=> 5-Amino-6-(1-D-ribitylamino)uracil. Reaction R07280.
5. New starting compound: D-Ribulose 5-phosphate <=> L-3,4-Dihydroxybutan-2-one 4-phosphate. D-Ribulose 5-phosphate <=> L-3,4-Dihydroxybutan-2-one 4-phosphate + Formate (R07281, EC 4.1.99.12). Catalysed by 3,4-dihydroxy 2-butanone 4-phosphate synthase / GTP cyclohydrolase II: ribB.
6. 5-Amino-6-(1-D-ribitylamino)uracil + L-3,4-Dihydroxybutan-2-one 4-phosphate <=> 6,7-Dimethyl-8-(D-ribityl)lumazine. 5-Amino-6-(1-D-ribitylamino)uracil + L-3,4-Dihydroxybutan-2-one 4-phosphate <=> 6,7-Dimethyl-8-(D-ribityl)lumazine + 2 H2O + Orthophosphate (R04457, EC 2.5.1.78). Catalysed by 6,7-dimethyl-8-ribityllumazine synthase: ribH (SKTS_04900).
7. 6,7-Dimethyl-8-(D-ribityl)lumazine <=> Riboflavin. 2 6,7-Dimethyl-8-(D-ribityl)lumazine <=> Riboflavin + 5-Amino-6-(1-D-ribitylamino)uracil (R00066, EC 2.5.1.9). Catalysed by riboflavin synthase: ribE (SKTS_04880).
8. Riboflavin <=> FMN. ATP + Riboflavin <=> ADP + FMN (R00549, EC 2.7.1.26). Catalysed by riboflavin kinase / FMN adenylyltransferase: SKTS_07080.
9. FMN <=> FAD. ATP + FMN <=> Diphosphate + FAD (R00161, EC 2.7.7.2). Catalysed by riboflavin kinase / FMN adenylyltransferase: SKTS_07080.

## Menaquinone biosynthesis, chorismate (+ polyprenyl-PP) => menaquinol (module M00116, partly present)
1. Chorismate <=> Isochorismate (R01717, EC 5.4.4.2). Catalysed by menaquinone-specific isochorismate synthase: SKTS_11420.
2. Isochorismate <=> 2-Succinyl-5-enolpyruvyl-6-hydroxy-3-cyclohexene-1-carboxylate. Isochorismate + 2-Oxoglutarate <=> 2-Succinyl-5-enolpyruvyl-6-hydroxy-3-cyclohexene-1-carboxylate + CO2 (R08165, EC 2.2.1.9). Catalysed by 2-succinyl-5-enolpyruvyl-6-hydroxy-3-cyclohexene-1-carboxylate synthase: menD (SKTS_11430).
3. 2-Succinyl-5-enolpyruvyl-6-hydroxy-3-cyclohexene-1-carboxylate <=> (1R,6R)-6-Hydroxy-2-succinylcyclohexa-2,4-diene-1-carboxylate. Reaction R08166.
4. (1R,6R)-6-Hydroxy-2-succinylcyclohexa-2,4-diene-1-carboxylate <=> 2-Succinylbenzoate. 2-Succinylbenzoate + H2O <=> (1R,6R)-6-Hydroxy-2-succinylcyclohexa-2,4-diene-1-carboxylate (R04031, EC 4.2.1.113). Catalysed by o-succinylbenzoate synthase: SKTS_11370.
5. 2-Succinylbenzoate <=> 2-Succinylbenzoyl-CoA. ATP + 2-Succinylbenzoate + CoA <=> AMP + Diphosphate + 2-Succinylbenzoyl-CoA (R04030, EC 6.2.1.26). Catalysed by o-succinylbenzoate---CoA ligase: SKTS_11410.
6. 2-Succinylbenzoyl-CoA <=> 1,4-Dihydroxy-2-naphthoyl-CoA. 2-Succinylbenzoyl-CoA <=> 1,4-Dihydroxy-2-naphthoyl-CoA + H2O (R07263, EC 4.1.3.36). Catalysed by naphthoate synthase: menB (SKTS_11320).
7. 1,4-Dihydroxy-2-naphthoyl-CoA <=> 1,4-Dihydroxy-2-naphthoate. 1,4-Dihydroxy-2-naphthoyl-CoA + H2O <=> 1,4-Dihydroxy-2-naphthoate + CoA (R07262, EC 3.1.2.28). Catalysed by 1,4-dihydroxy-2-naphthoyl-CoA hydrolase: SKTS_11380.
8. 1,4-Dihydroxy-2-naphthoate + all-trans-Polyprenyl diphosphate <=> Demethylmenaquinol. all-trans-Polyprenyl diphosphate + 1,4-Dihydroxy-2-naphthoate <=> Demethylmenaquinol + Diphosphate + CO2 (R10757, EC 2.5.1.74). Catalysed by 1,4-dihydroxy-2-naphthoate polyprenyltransferase: menA (SKTS_11360).
9. Demethylmenaquinol <=> Menaquinol. Demethylmenaquinol + S-Adenosyl-L-methionine <=> Menaquinol + S-Adenosyl-L-homocysteine (R09736, EC 2.1.1.163). Catalysed by demethylmenaquinone methyltransferase / 2-methoxy-6-polyprenyl-1,4-benzoquinol methylase: ubiE_1, ubiE_2.

## C5 isoprenoid biosynthesis, non-mevalonate pathway (module M00096, partly present)
1. D-Glyceraldehyde 3-phosphate + Pyruvate <=> 1-Deoxy-D-xylulose 5-phosphate. Pyruvate + D-Glyceraldehyde 3-phosphate <=> 1-Deoxy-D-xylulose 5-phosphate + CO2 (R05636, EC 2.2.1.7). Catalysed by 1-deoxy-D-xylulose-5-phosphate synthase: dxs (SKTS_12950).
2. 1-Deoxy-D-xylulose 5-phosphate <=> 2-C-Methyl-D-erythritol 4-phosphate. 2-C-Methyl-D-erythritol 4-phosphate + NADP+ <=> 1-Deoxy-D-xylulose 5-phosphate + NADPH + H+ (R05688, EC 1.1.1.267). Catalysed by 1-deoxy-D-xylulose-5-phosphate reductoisomerase: dxr (SKTS_10910).
3. 2-C-Methyl-D-erythritol 4-phosphate <=> 4-(Cytidine 5'-diphospho)-2-C-methyl-D-erythritol. 2-C-Methyl-D-erythritol 4-phosphate + CTP <=> 4-(Cytidine 5'-diphospho)-2-C-methyl-D-erythritol + Diphosphate (R05633, EC 2.7.7.60). Catalysed by 2-C-methyl-D-erythritol 4-phosphate cytidylyltransferase: ispD (SKTS_07810).
4. 4-(Cytidine 5'-diphospho)-2-C-methyl-D-erythritol <=> 2-Phospho-4-(cytidine 5'-diphospho)-2-C-methyl-D-erythritol. 4-(Cytidine 5'-diphospho)-2-C-methyl-D-erythritol + ATP <=> 2-Phospho-4-(cytidine 5'-diphospho)-2-C-methyl-D-erythritol + ADP (R05634, EC 2.7.1.148). Catalysed by 4-diphosphocytidyl-2-C-methyl-D-erythritol kinase: ispE (SKTS_34120).
5. 2-Phospho-4-(cytidine 5'-diphospho)-2-C-methyl-D-erythritol <=> 2-C-Methyl-D-erythritol 2,4-cyclodiphosphate. 2-Phospho-4-(cytidine 5'-diphospho)-2-C-methyl-D-erythritol <=> 2-C-Methyl-D-erythritol 2,4-cyclodiphosphate + CMP (R05637, EC 4.6.1.12). Catalysed by 2-C-methyl-D-erythritol 2,4-cyclodiphosphate synthase: ispF (SKTS_07820).
6. 2-C-Methyl-D-erythritol 2,4-cyclodiphosphate <=> 1-Hydroxy-2-methyl-2-butenyl 4-diphosphate. 2-C-Methyl-D-erythritol 2,4-cyclodiphosphate + 2 Reduced ferredoxin <=> 1-Hydroxy-2-methyl-2-butenyl 4-diphosphate + H2O + 2 Oxidized ferredoxin (R08689, EC 1.17.7.1). Catalysed by (E)-4-hydroxy-3-methylbut-2-enyl-diphosphate synthase: ispG (SKTS_26630). Alternatively: 1-Hydroxy-2-methyl-2-butenyl 4-diphosphate + H2O + Oxidized flavodoxin <=> 2-C-Methyl-D-erythritol 2,4-cyclodiphosphate + Reduced flavodoxin (R10859, EC 1.17.7.3). Catalysed by (E)-4-hydroxy-3-methylbut-2-enyl-diphosphate synthase: ispG.
7. 1-Hydroxy-2-methyl-2-butenyl 4-diphosphate <=> Isopentenyl diphosphate. 1-Hydroxy-2-methyl-2-butenyl 4-diphosphate + 2 Reduced ferredoxin + 2 H+ <=> Isopentenyl diphosphate + 2 Oxidized ferredoxin + H2O (R05884, EC 1.17.7.4). Catalysed by 4-hydroxy-3-methylbut-2-en-1-yl diphosphate reductase: ispH (SKTS_07040).
8. Isopentenyl diphosphate <=> Dimethylallyl diphosphate. Reaction R01123.

## Lysine biosynthesis, DAP aminotransferase pathway, aspartate => lysine (module M00527, partly present)
1. L-Aspartate <=> 4-Phospho-L-aspartate. Reaction R00480 (lysC), as in step 1 of module M00018.
2. 4-Phospho-L-aspartate <=> L-Aspartate 4-semialdehyde. Reaction R02291 (asd), as in step 2 of module M00018.
3. L-Aspartate 4-semialdehyde <=> (2S,4S)-4-Hydroxy-2,3,4,5-tetrahydrodipicolinate. L-Aspartate 4-semialdehyde + Pyruvate <=> (2S,4S)-4-Hydroxy-2,3,4,5-tetrahydrodipicolinate + H2O (R10147, EC 4.3.3.7). Catalysed by 4-hydroxy-tetrahydrodipicolinate synthase: dapA (SKTS_10690).
4. (2S,4S)-4-Hydroxy-2,3,4,5-tetrahydrodipicolinate <=> 2,3,4,5-Tetrahydrodipicolinate. 2,3,4,5-Tetrahydrodipicolinate + NAD+ + H2O <=> (2S,4S)-4-Hydroxy-2,3,4,5-tetrahydrodipicolinate + NADH + H+ (R04198, EC 1.17.1.8). Catalysed by 4-hydroxy-tetrahydrodipicolinate reductase: dapB (SKTS_32140). Alternatively: 2,3,4,5-Tetrahydrodipicolinate + NADP+ + H2O <=> (2S,4S)-4-Hydroxy-2,3,4,5-tetrahydrodipicolinate + NADPH + H+ (R04199, EC 1.17.1.8). Catalysed by 4-hydroxy-tetrahydrodipicolinate reductase: dapB.
5. 2,3,4,5-Tetrahydrodipicolinate <=> LL-2,6-Diaminoheptanedioate. Reaction R07613.
6. LL-2,6-Diaminoheptanedioate <=> meso-2,6-Diaminoheptanedioate (R02735, EC 5.1.1.7). Catalysed by diaminopimelate epimerase: dapF (SKTS_00780).
7. meso-2,6-Diaminoheptanedioate <=> L-Lysine. meso-2,6-Diaminoheptanedioate <=> L-Lysine + CO2 (R00451, EC 4.1.1.20). Catalysed by diaminopimelate decarboxylase: lysA (SKTS_05200), SKTS_14600.

## Pantothenate biosynthesis, valine/L-aspartate => pantothenate (module M00119, partly present)
1. L-Valine <=> 3-Methyl-2-oxobutanoic acid. Reaction R01214 (ilvE), as in step 5 of module M00019.
2. 3-Methyl-2-oxobutanoic acid <=> 2-Dehydropantoate. 5,10-Methylenetetrahydrofolate + 3-Methyl-2-oxobutanoic acid + H2O <=> Tetrahydrofolate + 2-Dehydropantoate (R01226, EC 2.1.2.11). Catalysed by 3-methyl-2-oxobutanoate hydroxymethyltransferase: panB (SKTS_15330).
3. 2-Dehydropantoate <=> (R)-Pantoate. Reaction R02472.
4. New starting compound: L-Aspartate <=> beta-Alanine. L-Aspartate <=> beta-Alanine + CO2 (R00489, EC 4.1.1.11). Catalysed by aspartate 1-decarboxylase: panD (SKTS_14910).
5. (R)-Pantoate + beta-Alanine <=> Pantothenate. ATP + (R)-Pantoate + beta-Alanine <=> AMP + Diphosphate + Pantothenate (R02473, EC 6.3.2.1). Catalysed by pantoate--beta-alanine ligase: panC (SKTS_15320).

## Trehalose biosynthesis, D-glucose-1P => trehalose (module M00565, partly present)
1. D-Glucose 1-phosphate <=> ADP-glucose. ATP + D-Glucose 1-phosphate <=> Diphosphate + ADP-glucose (R00948, EC 2.7.7.27). Catalysed by glucose-1-phosphate adenylyltransferase: glgC (SKTS_19730).
2. ADP-glucose <=> Amylose. ADP-glucose + Amylose <=> ADP + Amylose (R02421, EC 2.4.1.21). Catalysed by starch synthase: glgA1 (SKTS_18790).
3. Amylose <=> Starch (R02110, EC 2.4.1.18). Catalysed by 1,4-alpha-glucan branching enzyme: glgB (SKTS_19720).
4. Starch <=> Maltodextrin. Starch + n H2O <=> (n+1) Maltodextrin (R11261, EC 3.2.1.68). Catalysed by isoamylase: SKTS_23890.
5. Maltodextrin <=> 1-alpha-D-[(1->4)-alpha-D-Glucosyl](n-1)-alpha-D-glucopyranoside. Reaction R01824.
6. 1-alpha-D-[(1->4)-alpha-D-Glucosyl](n-1)-alpha-D-glucopyranoside <=> alpha,alpha-Trehalose. Reaction R11256.

## Ornithine-ammonia cycle (module M00978, partly present)
1. Ammonia <=> L-Glutamine. Reaction R00253.
2. L-Glutamine <=> Carbamoyl phosphate. 2 ATP + L-Glutamine + HCO3- + H2O <=> 2 ADP + Orthophosphate + L-Glutamate + Carbamoyl phosphate (R00575, EC 6.3.5.5). Catalysed by carbamoyl-phosphate synthase large subunit: carB (SKTS_32120); carbamoyl-phosphate synthase small subunit: carA (SKTS_32130).
3. Carbamoyl phosphate <=> L-Citrulline. Carbamoyl phosphate + L-Ornithine <=> Orthophosphate + L-Citrulline (R01398, EC 2.1.3.3). Catalysed by ornithine carbamoyltransferase: argF (SKTS_30250).
4. L-Citrulline <=> N-(L-Arginino)succinate. ATP + L-Citrulline + L-Aspartate <=> AMP + Diphosphate + N-(L-Arginino)succinate (R01954, EC 6.3.4.5). Catalysed by argininosuccinate synthase: argG (SKTS_30240).
5. N-(L-Arginino)succinate <=> L-Arginine. N-(L-Arginino)succinate <=> Fumarate + L-Arginine (R01086, EC 4.3.2.1). Catalysed by argininosuccinate lyase: argH (SKTS_05250).
6. L-Arginine <=> CO2 + Ammonia. Reaction R13308.

## C10-C20 isoprenoid biosynthesis, bacteria (module M00364, partly present)
1. Dimethylallyl diphosphate + Isopentenyl diphosphate <=> Geranyl diphosphate. Dimethylallyl diphosphate + Isopentenyl diphosphate <=> Diphosphate + Geranyl diphosphate (R01658, EC 2.5.1.1). Catalysed by farnesyl diphosphate synthase: ispA (SKTS_12940).
2. Geranyl diphosphate + Isopentenyl diphosphate <=> trans,trans-Farnesyl diphosphate. Geranyl diphosphate + Isopentenyl diphosphate <=> Diphosphate + trans,trans-Farnesyl diphosphate (R02003, EC 2.5.1.10). Catalysed by farnesyl diphosphate synthase: ispA.
3. trans,trans-Farnesyl diphosphate + Isopentenyl diphosphate <=> Geranylgeranyl diphosphate. Reaction R02061.

## Further reactions
7,9,12-Octaketide intermediate 3 <=> Octaketide bicyclic intermediate. 7,9,12-Octaketide intermediate 3 <=> Octaketide bicyclic intermediate + H2O (R09305, EC 4.-.-.-). Catalysed by cyclase: SKTS_20510.
Geranylgeranyl diphosphate <=> Prephytoene diphosphate. 2 Geranylgeranyl diphosphate <=> Diphosphate + Prephytoene diphosphate (R02065, EC 2.5.1.32). Catalysed by 15-cis-phytoene synthase: SKTS_24320.
Prephytoene diphosphate <=> 15-cis-Phytoene. Prephytoene diphosphate <=> Diphosphate + 15-cis-Phytoene (R04218, EC 2.5.1.32). Catalysed by 15-cis-phytoene synthase: SKTS_24320.
trans-Anhydromevalonate 5-phosphate <=> Isopentenyl phosphate. trans-Anhydromevalonate 5-phosphate <=> Isopentenyl phosphate + CO2 (R12895, EC 4.1.1.126). Catalysed by flavin prenyltransferase: ubiX.
D-Ribulose 1,5-bisphosphate <=> 2-Phosphoglycolate + 3-Phospho-D-glycerate. D-Ribulose 1,5-bisphosphate + Oxygen <=> 3-Phospho-D-glycerate + 2-Phosphoglycolate (R03140, EC 4.1.1.39). Catalysed by ribulose-bisphosphate carboxylase large chain: cbbM (SKTS_03840), cbbL (SKTS_05790); ribulose-bisphosphate carboxylase small chain: rbcS (SKTS_05800).
Glycolate + Oxygen <=> Glyoxylate + Hydrogen peroxide (R00475, EC 1.1.3.15). Catalysed by glycolate dehydrogenase iron-sulfur subunit: SKTS_35080.
Hydrogen peroxide <=> Oxygen. 2 Hydrogen peroxide <=> Oxygen + 2 H2O (R00009, EC 1.11.1.6). Catalysed by catalase: SKTS_08850.
Glycine <=> L-Serine. 5,10-Methylenetetrahydrofolate + Glycine + H2O <=> Tetrahydrofolate + L-Serine (R00945, EC 2.1.2.1). Catalysed by glycine hydroxymethyltransferase: glyA1 (SKTS_04850).
Glycine <=> Ammonia. Glycine + Tetrahydrofolate + NAD+ <=> 5,10-Methylenetetrahydrofolate + Ammonia + CO2 + NADH + H+ (R01221, EC 1.4.1.27). Catalysed by glycine cleavage system P protein (glycine dehydrogenase) subunit 1: gcvPA (SKTS_35010); glycine cleavage system P protein (glycine dehydrogenase) subunit 2: gcvPB (SKTS_35030); dihydrolipoyl dehydrogenase: lpdA (SKTS_26710); glycine cleavage system T protein (aminomethyltransferase): gcvT (SKTS_34990); glycine cleavage system H protein: gcvH2_1 (SKTS_07100), gcvH2_2 (SKTS_35000).
3,4-Dihydroxy-L-phenylalanine <=> 4,5-seco-Dopa. 3,4-Dihydroxy-L-phenylalanine + Oxygen <=> 4,5-seco-Dopa (R08836, EC 1.13.11.-). Catalysed by 4,5-DOPA dioxygenase extradiol: SKTS_34840.
D-Fructose 6-phosphate <=> D-Mannose 6-phosphate. D-Mannose 6-phosphate <=> D-Fructose 6-phosphate (R00772, EC 5.3.1.8). Catalysed by mannose-1-phosphate guanylyltransferase / mannose-6-phosphate isomerase: pslB (SKTS_14360), wbpW (SKTS_36150).
